Pathway: Pentose and glucuronate interconversions - Planococcus sp. MB-3u-03
KEGG pathway plx00040
Organism: Planococcus sp. MB-3u-03 (Prokaryotes > Bacteria > Bacilli > Planococcus)
The steps and any description are KEGG's general ones. This genome's genes are matched to them by orthology.
Class: Metabolism > Carbohydrate metabolism

[Reactions]
D-Glucose 1-phosphate => UDP-glucose. UTP + D-Glucose 1-phosphate <=> Diphosphate + UDP-glucose (R00289, EC 2.7.7.9). Catalysed by UTP--glucose-1-phosphate uridylyltransferase: galU (CW734_13005).
D-Glucuronate <=> D-Fructuronate (R01482, EC 5.3.1.12). Catalysed by glucuronate isomerase: CW734_04730.
D-Galacturonate <=> D-Tagaturonate (R01983, EC 5.3.1.12). Catalysed by glucuronate isomerase: CW734_04730.
2,5-Dioxopentanoate => 2-Oxoglutarate. 2,5-Dioxopentanoate + NAD+ + H2O <=> 2-Oxoglutarate + NADH + H+ (R11768, EC 1.2.1.-). Catalysed by alpha-ketoglutaric semialdehyde dehydrogenase: CW734_14800.
2-Dehydro-3-deoxy-D-gluconate <=> (4S)-4,6-Dihydroxy-2,5-dioxohexanoate. 2-Dehydro-3-deoxy-D-gluconate + NAD+ <=> (4S)-4,6-Dihydroxy-2,5-dioxohexanoate + NADH + H+ (R01542, EC 1.1.1.127). Catalysed by 2-dehydro-3-deoxy-D-gluconate 5-dehydrogenase: CW734_15145.
D-Ribulose 5-phosphate <=> D-Xylulose 5-phosphate (R01529, EC 5.1.3.1). Catalysed by ribulose-phosphate 3-epimerase: CW734_11430.

[Compounds on the reference map, across all species]
Pyruvate; 2-Oxoglutarate; UDP-glucose; D-Glucose 1-phosphate; Glycerone phosphate; Glycerol; UDP-glucuronate; D-Xylose; D-Glucuronate; D-Ribulose 5-phosphate; 2-Dehydro-3-deoxy-D-gluconate; D-Arabinose; D-Xylulose 5-phosphate; L-Arabinose; Glycolaldehyde; D-Ribulose; D-Xylulose; L-Xylulose; D-Galacturonate; Xylitol; 2,5-Dioxopentanoate; Pectate; Ribitol; D-Lyxose; D-Xylonate; L-Ribulose; D-Mannonate; L-Arabitol; D-Tagaturonate; 3-Dehydro-L-gulonate; Pectin; CDP-ribitol; L-Gulonate; D-Altronate; D-Fructuronate; D-Ribitol 5-phosphate; L-Ribulose 5-phosphate; L-Lyxose; D-Arabitol; D-Xylonolactone; Digalacturonate; L-Glyceraldehyde; D-Xylono-1,4-lactone; beta-D-Glucuronoside; L-Xylulose 5-phosphate; 2-Dehydro-3-deoxy-D-xylonate; 5-Dehydro-4-deoxy-D-glucuronate; (4S)-4,6-Dihydroxy-2,5-dioxohexanoate; (4R,5S)-4,5,6-Trihydroxy-2,3-dioxohexanoate; D-Glucuronate 1-phosphate; L-Xylonate; L-Lyxonate; 4-(4-Deoxy-alpha-D-gluc-4-enuronosyl)-D-galacturonate; L-Xylulose 1-phosphate; 3-Dehydro-L-gulonate 6-phosphate; L-Galactonate; 2-Dehydro-3-deoxy-L-galactonate; D-Ribulose 1-phosphate; 4-Deoxy-L-threo-hex-4-enopyranuronate

[Related pathways]
Glycolysis / Gluconeogenesis; Citrate cycle (TCA cycle); Pentose phosphate pathway; Galactose metabolism; Ascorbate and aldarate metabolism; Amino sugar and nucleotide sugar metabolism; Glycerolipid metabolism; Inositol phosphate metabolism; Riboflavin metabolism
